Cardiolipin Biosynthesis CL(i-12:0/i-18:0/i-20:0/21:0) (PW481215)

Organism: Homo sapiens
Category: Metabolic

Description:
Cardiolipin (CL) is an important component of the inner mitochondrial membrane where it constitutes about 20% of the total lipid composition. It is essential for the optimal function of numerous enzymes that are involved in mitochondrial energy metabolism (Wikipedia). Cardiolipin biosynthesis occurs mainly in the mitochondria, but there also exists an alternative synthesis route for CDP-diacylglycerol that takes place in the endoplasmic reticulum. This second route may supplement this pathway. All membrane-localized enzymes are coloured dark green in the image. First, dihydroxyacetone phosphate (or glycerone phosphate) from glycolysis is used by the cytosolic enzyme glycerol-3-phosphate dehydrogenase [NAD(+)] to synthesize sn-glycerol 3-phosphate. Second, the mitochondrial outer membrane enzyme glycerol-3-phosphate acyltransferase esterifies an acyl-group to the sn-1 position of sn-glycerol 3-phosphate to form 1-acyl-sn-glycerol 3-phosphate (lysophosphatidic acid or LPA). Third, the enzyme 1-acyl-sn-glycerol-3-phosphate acyltransferase converts LPA into phosphatidic acid (PA or 1,2-diacyl-sn-glycerol 3-phosphate) by esterifying an acyl-group to the sn-2 position of the glycerol backbone. PA is then transferred to the inner mitochondrial membrane to continue cardiolipin synthesis. Fourth, magnesium-dependent phosphatidate cytidylyltransferase catalyzes the conversion of PA into CDP-diacylglycerol. Fifth, CDP-diacylglycerol--glycerol-3-phosphate 3-phosphatidyltransferase synthesizes phosphatidylglycerophosphate (PGP). Sixth, phosphatidylglycerophosphatase and protein-tyrosine phosphatase dephosphorylates PGP to form phosphatidylglycerol (PG). Last, cardiolipin synthase catalyzes the synthesis of cardiolipin by transferring a phosphatidyl group from a second CDP-diacylglycerol to PG. It requires a divalent metal cation cofactor.

Reactions among these elements:
1. Dihydroxyacetone phosphate + NADH => Glycerol 3-phosphate + NAD; catalyst: Glycerol-3-phosphate dehydrogenase [NAD(+)], cytoplasmic (GPD1)
2. Isododecanoyl-CoA + Glycerol 3-phosphate => Coenzyme A + LysoPA(i-12:0/0:0); catalyst: Glycerol-3-phosphate acyltransferase (GPAM)
3. LysoPA(i-12:0/0:0) + Isooctadecanoyl-CoA => PA(i-12:0/i-18:0) + Coenzyme A; catalyst: 1-Acyl-sn-glycerol-3-phosphate acyltransferase epsilon (AGPAT5)
4. Cytidine triphosphate + PA(i-12:0/i-18:0) => Pyrophosphate + CDP-DG(i-12:0/i-18:0); catalyst: Phosphatidate cytidylyltransferase 2 (CDS2)
5. CDP-DG(i-12:0/i-18:0) + Glycerol 3-phosphate => PGP(i-12:0/i-18:0) + Cytidine monophosphate; catalyst: CDP-diacylglycerol--glycerol-3-phosphate 3-phosphatidyltransferase, mitochondrial (PGS1)

Proteins:
Glycerol-3-phosphate dehydrogenase [NAD(+)], cytoplasmic (GPD1, P21695); 1-Acyl-sn-glycerol-3-phosphate acyltransferase epsilon (AGPAT5, Q9NUQ2); Phosphatidate cytidylyltransferase 2 (CDS2, O95674); CDP-diacylglycerol--glycerol-3-phosphate 3-phosphatidyltransferase, mitochondrial (PGS1, Q32NB8); Phosphatidylglycerophosphatase and protein-tyrosine phosphatase 1 (PTPMT1, Q8WUK0); Cardiolipin synthase (CRLS1, Q9UJA2); Glycerol-3-phosphate acyltransferase

Genes in the diagram:
GPAM

Metabolites:
CDP-DG(i-12:0/i-18:0); Coenzyme A; Cytidine monophosphate; Cytidine triphosphate; Dihydroxyacetone phosphate; Glycerol 3-phosphate; Hydrogen Ion; Isododecanoyl-CoA; Isooctadecanoyl-CoA; LysoPA(i-12:0/0:0); NAD; NADH; PA(i-12:0/i-18:0); PG(16:0/16:0); PGP(i-12:0/i-18:0); Phosphate; Pyrophosphate; Water

References:
PMID 16678169, PMID 21173190, PMID 22409430, PMID 18238778